Exchange and demand reactions in Lactococcus lactis
Subsystem of Lactococcus lactis subsp. lactis Il1403 (jmcamza/biotech-strains-gems), a genome-scale metabolic model of Lactococcus lactis. It holds 126 reactions.

Boundary reactions, extracellular space, leaves the system: (S)-Propane-1,2-diol; 2 Hydroxymethyl phenol; 2-Phosphoglycolate; 3'-AMP; Dextrin; L-Arabinose; L Arabinitol; 4-Aminobutanoate; Acetaldehyde; Choline; N-Acetylmuramate; Adenine; L-Malate; D-Alanyl-D-alanine; D-Alanine; Cys-Gly; Maltose; Amylose (n=300 repeat units, alpha-1,4-glc); D Arabinose; Arbutin; Ornithine; Cellobiose; Methanol; Alpha Methyl D glucoside; Beta Methylglucoside; Citrate; Succinate; Formate; CO2; Coenzyme A; L-Carnitine; Diacetyl; Deoxyribose; D-Serine; Ethanolamine; Enterochelin; Fe-enterobactin; D-Fructose; Fumarate; Glycerophosphoglycerol; Reduced glutathione; D-Gluconate; D Gluconate; D-Glucuronate; Glycerol 3-phosphate; D-Glyceraldehyde; Glycine betaine; Glycogen (n=1500 repeat units) (glc alpha 1,4/6 glc); Glycerol; Oxidized glutathione; Hydrogen peroxide; Guanine; 4-Hydroxyphenylacetate; Hydroquinone; Lactose; Maltoheptaose; Two linked disacharide pentapeptide murein units (uncrosslinked, middle of chain); Two disacharide linked murein units, pentapeptide crosslinked tetrapeptide (A2pm->D-ala) (middle of chain); Two disacharide linked murein units, pentapeptide corsslinked tripeptide (A2pm->A2pm) (middle of chain); Three linked disacharide pentapeptide murein units (uncrosslinked, middle of chain); Three disacharide linked murein units (pentapeptide crosslinked tetrapeptide (A2pm->D-ala) tetrapeptide corsslinked tetrapeptide (A2pm->D-ala)) (middle of chain); Two disacharide linked murein units, tetrapeptide corsslinked tetrapeptide (A2pm->D-ala) (middle of chain); Three disacharide linked murein units (tetrapeptide crosslinked tetrapeptide (A2pm->D-ala) & tetrapeptide corsslinked tetrapeptide (A2pm->D-ala)) (middle of chain); Two linked disacharide pentapeptide and tetrapeptide murein units (uncrosslinked, middle of chain); Two linked disacharide tetrapeptide murein units (uncrosslinked, middle of chain); Two linked disacharide tetrapeptide and tripeptide murein units (uncrosslinked, middle of chain); Two linked disacharide pentapeptide and tripeptide murein units (uncrosslinked, middle of chain); D-Mannitol; Undecaprenyl-diphospho-N-acetylmuramoyl-(N-acetylglucosamine)-L-ala-D-glu-meso-2,6-diaminopimeloyl-D-ala-D-ala; Undecaprenyl diphosphate; Methanesulfonate; NMN; Nitrite; Nitrate; Undecaprenyl diphosphate galactose-rhamnose-mannose-abequose-acetyl; Putrescine; Urate; Raffinose; Spermidine; Urea; D-Ribose; Salmochelin-S4-Fe-III; Salmochelin-S4; Salicin; D-Sorbitol; Sucrose; Trehalose; Undecaprenyl phosphate; Xanthine; D-Xylose.

Boundary reactions, extracellular space, both ways: D-Glucose; H2O; H+; L-Alanine; Chloride; Phosphate; Riboflavin; Ammonium; L-Cysteine; Glycine; L-Serine; L-Arginine; Fe3+; L-Lysine; Potassium; L-Proline; Calcium; Magnesium; Mn2+; Co2+; Zinc; Cu2+; O2; L-Glutamate; Fe2+; Hydrogen sulfide; Hypoxanthine; L-Methionine; (R)-Pantothenate; Sulfate; L-Valine; Thiamin; Uracil.

Boundary reactions, cytosol, leaves the system: P-Cresol; 5'-deoxyribose; 4-hydroxy-5-methyl-3(2H)-furanone.